Gut microbiome atlas model msp_0108, a genome-scale metabolic model of Enterobacter hormaechei (metagenomic species pangenome msp_0108): subsystems with one or two reactions
The model file names no subsystems; reactions are grouped by the subsystem or pathway that their identifiers have in BiGG, VMH, KEGG or MetaCyc, so a group may be only a fragment of its pathway.

(aminomethyl)phosphonate degradation
1. Pyrophosphate phosphohydrolase (rxn00001), EC 3.6.1.1
   H2O + PPi → 2 Phosphate + 2 H+  (cytosol)

pyruvate fermentation to acetate and lactate I
1. pyruvate:NAD+ 2-oxidoreductase (CoA-acetylating) (rxn00154), EC 1.2.4.1, 1.8.1.4, 2.3.1.12, 1.2.1.51
   NAD + CoA + Pyruvate → NADH + CO2 + Acetyl-CoA  (cytosol)

superoxide radicals degradation
1. Superoxide:superoxide oxidoreductase (rxn00206), EC 1.15.1.1
   2 O2- → O2 + H2O2  (cytosol)

glucose and glucose-1-phosphate degradation
1. D-Glucose-1-phosphate phosphohydrolase (rxn00221), EC 3.1.3.10
   H2O + Glucose-1-phosphate → Phosphate + D-Glucose + H+  (cytosol)

D-Alanine metabolism
1. L-Alanine racemase (rxn00283), EC 5.1.1.1
   L-Alanine ⇌ D-Alanine  (cytosol)
2. D-AlanineD-Alanine ligase (ADP-forming) (rxn00851), EC 6.3.2.4
   ATP + 2 D-Alanine → ADP + Phosphate + H+ + Ala-Ala  (cytosol)

superpathway of chorismate metabolism
1. GTP 7,8-8,9-dihydrolase (rxn00299), EC 3.5.4.16
   H2O + GTP → Formate + H+ + 7,8-Dihydroneopterin 3'-triphosphate  (cytosol)

S-methyl-5-thio-alpha-D-ribose 1-phosphate degradation II
1. O-Acetyl-L-homoserine acetate-lyase (adding methanethiol) (rxn00453), EC 2.5.1.49, 4.2.99.10
   MTTL + O-Acetyl-L-homoserine → Acetate + L-Methionine + H+  (cytosol)

guaiacol biosynthesis
1. S-Adenosyl-L-methionine:catechol O-methyltransferase (rxn00596), EC 2.1.1.6
   S-Adenosyl-L-methionine + Catechol → S-Adenosyl-homocysteine + H+ + Guaiacol  (cytosol)

glycerol degradation V
1. Phosphoenolpyruvate:glycerone phosphotransferase (rxn00745), EC 2.7.1.121
   Phosphoenolpyruvate + Glycerone → Pyruvate + Glycerone-phosphate  (cytosol)

Fatty acid elongation
1. Acetyl-CoA:acetyl-CoA C-acetyltransferase (rxn00874), EC 2.3.1.9, 2.3.1.16
   CoA + 3-Oxohexanoyl-CoA → Acetyl-CoA + Butyryl-CoA  (cytosol)
2. (3R)-3-Hydroxyacyl-CoA:NADP+ oxidoreductase (rxn06038), EC 1.1.1.36
   NADPH + H+ + 3-Oxoacyl-CoA → NADP + (R)-3-Hydroxyacyl-CoA  (cytosol)

superpathway of (Kdo)2-lipid A biosynthesis
1. D-Arabinose-5-phosphate ketol-isomerase (rxn01117), EC 5.3.1.13
   D-Arabinose5-phosphate ⇌ D-Ribulose5-phosphate  (cytosol)

succinoglycan biosynthesis
1. UDP galactose:undecaprenyl-phosphate galactose phosphotransferase (rxn01119), EC 2.7.8.6
   UDP-galactose + Undecaprenylphosphate ⇌ UMP + alpha-D-Galactosyl-diphosphoundecaprenol  (cytosol)

L-idonate degradation
1. D-Gluconate:NAD+ 5-oxidoreductase (rxn01276), EC 1.1.1.69
   NADH + H+ + 5-Dehydrogluconate → NAD + GLCN  (cytosol)
2. D-Gluconate:NADP+ 5-oxidoreductase (rxn01278), EC 1.1.1.69
   NADPH + H+ + 5-Dehydrogluconate → NADP + GLCN  (cytosol)

sedoheptulose bisphosphate bypass
1. ATP:Sedoheptulose 7-phosphate 1-phosphotransferase (rxn01343), EC 2.7.1.11
   ATP + Sedoheptulose7-phosphate → ADP + Sedoheptulose 1,7-bisphosphate  (cytosol)

L-lysine biosynthesis I
1. L-Aspartate-4-semialdehyde hydro-lyase (adding pyruvate and (rxn01644), EC 4.2.1.52
   Pyruvate + L-Aspartate4-semialdehyde → 2 H2O + H+ + Dihydrodipicolinate  (cytosol)

C5-Branched dibasic acid metabolism
1. Succinyl-CoA:citramalate CoA-transferase (rxn01734), EC 2.8.3.7
   Succinyl-CoA + Itaconate ⇌ Succinate + Itaconyl-CoA  (cytosol)

Phosphonate and phosphinate metabolism
1. CTP:choline-phosphate cytidylyltransferase (rxn01885), EC 2.7.7.15
   CTP + H+ + 2-Trimethylaminoethylphosphonate ⇌ PPi + CMP-2-trimethylaminoethylphosphonate  (cytosol)
2. acetyl-CoA:demethylphosphinothricin N-acetyltransferase (rxn14043), EC 2.3.1.-, 2.3.1.183
   Acetyl-CoA + Demethylphosphinothricin ⇌ CoA + N-Adpt  (cytosol)

methylglyoxal degradation VI
1. (R)-Propane-1,2-diol:NAD+ oxidoreductase (rxn02209), EC 1.1.1.77
   NADH + H+ + D-Lactaldehyde → NAD + (R)-1,2-Propanediol  (cytosol)

superpathway of seleno-compound metabolism
1. O3-Acetyl-L-serine acetate-lyase (adding hydrogen sulfide) (rxn02571), EC 2.5.1.47
   O-Acetyl-L-serine + Selenide ⇌ Acetate + H+ + Selenocysteine  (cytosol)

D-Arginine and D-ornithine metabolism
1. D-threo-2,4-diaminopentanoate:NADP+ oxidoreductase(phosphorylating) (rxn02931), EC 1.2.1.12, 1.4.1.12
   H2O + NADP + 2,4-Diaminopentanoate ⇌ NADPH + NH3 + H+ + 2-Amino-4-oxopentanoate  (cytosol)

Steroid biosynthesis
1. S-Adenosyl-L-methionine:zymosterol C-methyltransferase (rxn03063), EC 2.1.1.41
   S-Adenosyl-L-methionine + Zymosterol → S-Adenosyl-homocysteine + H+ + Fecosterol  (cytosol)
2. rxn07312, EC 2.1.1.41
   S-Adenosyl-L-methionine + Cycloartenol → S-Adenosyl-homocysteine + H+ + 24-Methylenecycloartanol  (cytosol)

lactose degradation II
1. 3-Ketolactose galactohydrolase (rxn03273), EC 3.2.1.23
   H2O + 3-Ketolactose → beta-D-Glucose + 3-Keto-beta-D-galactose  (cytosol)

Chlorocyclohexane and chlorobenzene degradation
1. Chloroacetic acid halidohydrolase (rxn03599), EC 3.8.1.2, 3.8.1.3
   H2O + Chloroacetic acid ⇌ H+ + Cl- + Glycolate  (cytosol)

Styrene degradation
1. rxn03798, EC 2.8.3.1
   Acetate + Lactoyl-CoA ⇌ Acetyl-CoA + L-Lactate  (cytosol)
2. phenylacetonitrile aminohydrolase (rxn07645), EC 3.5.5.1
   NH3 + PACT → 2 H2O + H+ + Benzyl cyanide  (cytosol)

acetyl-CoA fermentation to butanoate II
1. (S)-3-Hydroxybutanoyl-CoA:NADP+ oxidoreductase (rxn03861), EC 1.1.1.157
   NADPH + H+ + Acetoacetyl-CoA → NADP + 3-Hydroxybutanoyl-CoA  (cytosol)

Butirosin and neomycin biosynthesis
1. FMNH2:NADP+ oxidoreductase (rxn03975), EC 1.5.1.29
   NADPH + FMN + H+ → NADP + FMNH2  (cytosol)

Limonene and pinene degradation
1. Aldehyde:NAD+ oxidoreductase (rxn04234), EC 1.2.1.3
   H2O + NAD + Perillaldehyde → NADH + 2 H+ + Perillic acid  (cytosol)

Biosynthesis of ansamycins
1. sedoheptulose-7-phosphate:D-glyceraldehyde-3-phosphate (rxn04443), EC 2.2.1.1
   ribose-5-phosphate + Aminofructose 6-phosphate → Sedoheptulose7-phosphate + Iminoerythrose 4-phosphate  (cytosol)

Naphthalene degradation
1. alcohol:NAD+ oxidoreductase (rxn04726), EC 1.1.1.1
   NADH + H+ + 1-Naphthaldehyde → NAD + 1-Naphthalenemethanol  (cytosol)
2. alcohol:NAD+ oxidoreductase (rxn04736), EC 1.1.1.1
   NADH + H+ + 2-Naphthaldehyde → NAD + (2-Naphthyl)methanol  (cytosol)

adenosylcobalamin biosynthesis II (aerobic)
1. S-adenosyl-L-methionine:precorrin-1 C-methyltransferase (rxn05006), EC 2.1.1.107
   S-Adenosyl-homocysteine + H+ + Precorrin 2 → S-Adenosyl-L-methionine + Precorrin 1  (cytosol)
2. S-adenosyl-L-methionine:uroporphyrinogen-III C-methyltransferase (rxn05005), EC 2.1.1.107
   S-Adenosyl-homocysteine + H+ + Precorrin 1 → S-Adenosyl-L-methionine + UroporphyrinogenIII  (cytosol)

glycine betaine biosynthesis IV (from glycine)
1. S-adenosyl-L-methionine:sarcosine N-methyltransferase (rxn05010), EC 2.1.1.156, 2.1.1.157
   S-Adenosyl-L-methionine + Sarcosine → S-Adenosyl-homocysteine + H+ + Dimethylglycine  (cytosol)

oxalate degradation II
1. formyl-CoA:oxalate CoA-transferase (rxn05044), EC 2.8.3.16
   Oxalate + Formyl-CoA ⇌ Formate + Oxalyl-CoA  (cytosol)

long-chain fatty acid activation
1. fatty-acid--CoA ligase (tetradecanoate) (rxn05736), EC 6.2.1.3
   ATP + CoA + H+ + Myristic acid → PPi + AMP + Myristoyl-CoA  (cytosol)

N-Glycan biosynthesis
1. GDPmannose:dolichyl-phosphate O-beta-D-mannosyltransferase (rxn05918), EC 2.4.1.83
   GDP-mannose + Dolichyl phosphate ⇌ GDP + Dolichyl phosphate D-mannose  (cytosol)

S-adenosyl-L-methionine cycle I
1. S-(5-deoxy-D-ribos-5-yl)-L-homocysteine homocysteine-lyase (rxn05958), EC 4.4.1.21
   S-Ribosylhomocysteine → Homocysteine + 4-5-dihydroxy-2-3-pentanedione  (cytosol)

Glycosphingolipid biosynthesis - ganglio series
1. N-Acetyl-D-galactosaminyl-(N-acetylneuraminyl)-D-galactosyl-D- (rxn06737), EC 3.2.1.52
   H2O + GM2 → N-Acetyl-D-chondrosamine + GM3  (cytosol)

Penicillin and cephalosporin biosynthesis
1. Penicillin hydrolase (rxn07099), EC 3.5.2.6
   H2O + Penam → H+ + Penicilloic acid  (cytosol)

UREA CYCLE
1. rxn07456, EC 6.3.5.5
   2 ATP + NH3 + H2CO3 → 2 ADP + Phosphate + H+ + Carbamoylphosphate  (cytosol)

vancomycin resistance I
1. D-Ala-D-Ala dipeptidase (rxn07466), EC 3.4.13.22, 3.4.17.14
   H2O + Ala-Ala ⇌ 2 D-Alanine  (cytosol)

Biosynthesis of unsaturated fatty acids
1. rxn07573, EC 1.1.1.-
   NADPH + H+ + 3-Oxostearoyl-CoA → NADP + 3-Hydroxystearoyl-CoA  (cytosol)

Geraniol degradation
1. 3-hydroxy-3-(4-methylpent-3-en-1-yl)glutaryl-CoA acetate-lyase (rxn07879), EC 4.1.99.-, 4.1.3.26
   3-Hydroxy-3-(4-methylpent-3-en-1-yl)glutaryl-CoA ⇌ Acetate + 7-Methyl-3-oxo-6-octenoyl-CoA  (cytosol)

enterobacterial common antigen biosynthesis
1. UDP-N-acetylglucosamine:undecaprenylphosphate N-acetylglucosamine -1-phosphate transferase (rxn08040), EC 2.7.8.33
   UDP-N-acetylglucosamine + Undecaprenylphosphate ⇌ UMP + Undecaprenyl diphospho N-acetyl-glucosamine  (cytosol)

superpathway of fatty acid biosynthesis II (plant)
1. enoyl-[acyl-carrier-protein] reductase (NADH) (n-C16:0) (rxn08392), EC 1.3.1.9
   NADH + H+ + (2E)-Hexadecenoyl-[acp] → NAD + Palmitoyl-ACP  (cytosol)

superpathway of branched chain amino acid biosynthesis
1. ketol-acid reductoisomerase (2-Acetolactate) (rxn08764), EC 1.1.1.86
   NADPH + H+ + 2-Aceto-2-hydroxybutanoate → NADP + 2,3-Dihydroxy-3-methylvalerate  (cytosol)

spermine and spermidine degradation I
1. Spermidine acetyltransferase (rxn09264), EC 2.3.1.57
   Acetyl-CoA + Spermidine → CoA + H+ + N1-Acetylspermidine  (cytosol)

superpathway of phospholipid biosynthesis I (bacteria)
1. stearoyl-glycerol-3-phosphate O-acyltransferase (rxn10204), EC 2.3.1.15
   Glycerol-3-phosphate + strcoa → CoA + 1-octadecanoyl-sn-glycerol 3-phosphate  (cytosol)

fructoselysine and psicoselysine degradation
1. rxn11510, EC 2.7.1.-
   ATP + fructoselysine → ADP + Fructoselysine 6-phosphate  (cytosol)

Flavone and flavonol biosynthesis
1. beta-D-glucuronoside glucuronosohydrolase (rxn11513), EC 3.2.1.31
   H2O + Luteolin 7-O-[beta-D-glucuronosyl-(1->2)-beta-D-glucuronide]-4'-O-beta-D- glucuronide → Glucuronate + Luteolin 7-O-beta-D-diglucuronide  (cytosol)

Drug metabolism - cytochrome P450
1. aldophosphamide:glutathione R-transferase (rxn11808), EC 2.5.1.18
   GSH + Aldophosphamide ⇌ H2O + 4-Glutathionyl cyclophosphamide  (cytosol)

Fluorobenzoate degradation
1. Glutathione S-transferase (rxn12154), EC 2.5.1.18
   GSH + R-CN ⇌ H+ + HCN + R-S-Glutathione  (cytosol)

sulfide oxidation III (persulfide dioxygenase)
1. S-sulfanylglutathione:oxygen oxidoreductase (rxn14050), EC 1.13.11.18
   H2O + O2 + S-Sulfanylglutathione → GSH + Sulfite  (cytosol)

ketogluconate metabolism
1. 2-dehydro-L-idonate:NADP+ 5-oxidoreductase (rxn14063), EC 1.1.1.274
   NADP + L-Sorbosonate ⇌ NADPH + H+ + 2,5-diketo-D-gluconate  (cytosol)

ATP biosynthesis
1. ATP synthase (four protons for one ATP) (periplasm) (rxn08173), EC 3.6.3.14, 7.1.2.2
   ADP [cytosol] + Phosphate [cytosol] + 4 H+ [extracellularC] → H2O [cytosol] + ATP [cytosol] + 3 H+ [cytosol]

L-leucine degradation I
1. 4-Methyl-2-oxopentanoate:NAD+ oxidoreductase (rxn01207_1), EC 1.2.1.25
   ADP + Phosphate + Isovaleryl-CoA → ATP + CoA + Isovaleric acid  (cytosol)